Phosphatidylethanolamine Biosynthesis PE(22:1(13Z)/22:5(4Z,7Z,10Z,13Z,16Z)) (SMP0071687, PW072703)

Organism: Mus musculus
Category: Metabolite Pathway / Metabolic
Propagated by homology from PW016560

Reactions
1. L-Serine + PC(22:1(13Z)/22:5(4Z,7Z,10Z,13Z,16Z)) => Choline + PS(22:1(13Z)/22:5(4Z,7Z,10Z,13Z,16Z)); catalysed by Phosphatidylserine synthase 1 (Ptdss1); EC 2.7.8.-
2. Transport: PS(22:1(13Z)/22:5(4Z,7Z,10Z,13Z,16Z)) [Endoplasmic Reticulum Membrane] => PS(22:1(13Z)/22:5(4Z,7Z,10Z,13Z,16Z)) [Mitochondrial Inner Membrane]
3. PS(22:1(13Z)/22:5(4Z,7Z,10Z,13Z,16Z)) => PE(22:1(13Z)/22:5(4Z,7Z,10Z,13Z,16Z)) + Carbon dioxide; catalysed by Phosphatidylserine decarboxylase proenzyme, mitochondrial (Pisd)
4. Transport: PE(22:1(13Z)/22:5(4Z,7Z,10Z,13Z,16Z)) [Endoplasmic Reticulum Membrane] => PE(22:1(13Z)/22:5(4Z,7Z,10Z,13Z,16Z)) [Mitochondrial Inner Membrane]
5. Ethanolamine + Adenosine triphosphate => Adenosine diphosphate + Hydrogen Ion + O-Phosphoethanolamine; catalysed by Choline kinase alpha (Chka); EC 2.7.1.82
6. Cytidine triphosphate + O-Phosphoethanolamine => CDP-Ethanolamine + Pyrophosphate; catalysed by Ethanolamine-phosphate cytidylyltransferase (Pcyt2); EC 2.7.7.14
7. CDP-Ethanolamine + DG(22:1(13Z)/22:5(4Z,7Z,10Z,13Z,16Z)/0:0) => Cytidine monophosphate + PE(22:1(13Z)/22:5(4Z,7Z,10Z,13Z,16Z)); catalysed by Choline/ethanolaminephosphotransferase 1 (Cept1)

Linked pathways
Phosphatidylcholine Biosynthesis via PC(22:1(13Z)/22:5(4Z,7Z,10Z,13Z,16Z))

Proteins
Phosphatidylserine synthase 1 (Ptdss1, Q99LH2); Ethanolamine-phosphate cytidylyltransferase (Pcyt2, Q922E4); Choline kinase alpha (Chka, O54804); Choline/ethanolaminephosphotransferase 1 (Cept1, Q8BGS7); Phosphatidylserine decarboxylase proenzyme, mitochondrial (Pisd, Q8BSF4)

Metabolites
Adenosine diphosphate; Adenosine triphosphate; CDP-Ethanolamine; Carbon dioxide; Choline; Cytidine monophosphate; Cytidine triphosphate; DG(22:1(13Z)/22:5(4Z,7Z,10Z,13Z,16Z)/0:0); Ethanolamine; Hydrogen Ion; L-Serine; O-Phosphoethanolamine; PC(22:1(13Z)/22:5(4Z,7Z,10Z,13Z,16Z)); PE(22:1(13Z)/22:5(4Z,7Z,10Z,13Z,16Z)); PS(22:1(13Z)/22:5(4Z,7Z,10Z,13Z,16Z)); Pyrophosphate

Description
Phosphatidylethanolamines (PE) are a class of phospholipids that incorporate a phosphoric acid headgroup into a diacylglycerol backbone. They are the second most abundant phospholipid in eukaryotic cell membranes, and contrary to phosphatidylcholine, it is concentrated with phosphatidylserine in the cell membrane's inner leaflet. In the visualization, all enzymes that are dark green in colour are membrane-localized. The first pathway synthesizes phosphatidylethanolamine from ethanolamine via the Kennedy pathway. First, the cytosol-localized enzyme choline/ethanolamine kinase catalyzes the conversion of choline into phosphocholine. Second, choline-phosphate cytidylyltransferase, localized to the endoplasmic reticulum membrane, catalyzes the conversion of phosphocholine to CDP-choline. Last, choline/ethanolaminephosphotransferase catalyzes phosphatidylcholine biosynthesis from CDP-choline. It requires either magnesium or manganese ions as cofactors. Phosphatidylethanolamine is also synthesized from phosphatidylserine at the mitochondrial inner membrane by phosphatidylserine decarboxylase. Phosphatidylserine, itself, is synthesized using a base-exchange reaction with phosphatidylcholine. This reaction is catalyzed by phosphatidylserine synthase which is located in the endoplasmic reticulum membrane.

References
PMID 19468303, PMID 15489334, PMID 15161093, PMID 21183079, PMID 10432300, PMID 16141072, PMID 6862014